553201.3 (emmamglass/ProbioticsAndWomensHealth): Nitrotoluene degradation
Organism: Rothia mucilaginosa ATCC 25296
3 reactions and 1 gene.
The model file names no subsystems; reactions are grouped by the subsystem or pathway that their identifiers have in BiGG, VMH, KEGG or MetaCyc, so a group may be only a fragment of its pathway.
Identifiers like dde:Dde_0086 are KEGG genes, often of other species, which seem to stand in for this genome's matching genes.

1. rxn07804 (rxn07804_c), EC 1.-.-.-
   Trinitrotoluene + 2 NADPH + 2 H+ ⇌ 4-Hydroxylamino-2,6-dinitrotoluene + H2O + 2 NADP  (cytosol)
   Genes: dde:Dde_0086

2. rxn07807 (rxn07807_c), EC 1.-.-.-
   2 NADH + 2 H+ + Trinitrotoluene ⇌ H2O + 2 NAD + 4-Hydroxylamino-2,6-dinitrotoluene  (cytosol)
   Genes: dde:Dde_0086

3. rxn07832 (rxn07832_c), EC 1.-.-.-
   2 NADH + 2 H+ + Trinitrotoluene ⇌ 2-Hydroxylamino-4,6-dinitrotoluene + H2O + 2 NAD  (cytosol)
   Genes: dde:Dde_0086